One subsystem of AGORA2 Staphylococcus aureus HI022, a genome-scale metabolic model of Staphylococcus aureus HI022, version 2.01: 4 reactions and 3 genes.

1. Aminobutyraldehyde Dehydrogenase, EC 1.2.1.-, 1.2.1.19, 1.2.1.3
   4-Aminobutanal + H2O + NAD+ => 4-Aminobutanoate + 2 H+ + NADH  (cytosol)
   Genes: SW3_RS14385 or SW3_RS13470

2. 4-Aminobutyraldehyde:nad[c]+ oxidoreductase, EC 1.2.1.3
   4-Aminobutanal + H2O + NADP+ <=> 4-Aminobutanoate + 2 H+ + NADPH  (cytosol)
   Genes: SW3_RS13470 or SW3_RS14385

3. Aspartate 1-Decarboxylase, EC 4.1.1.11, 4.1.1.15
   L-aspartate + H+ => beta-alanine + CO2  (cytosol)
   Genes: 1156999.3.2525.peg

4. Beta-Aminopropion Aldehyde:NAD+ Oxidoreductase
   beta-Aminopropion aldehyde + H2O + NAD+ => beta-alanine + 2 H+ + NADH  (cytosol)
   Genes: SW3_RS13470 or SW3_RS14385

Subsystem: Beta-alanine metabolism